A KEGG organism pathway
Organism: Enterobacter hormaechei NCTC 9394 (Prokaryotes > Bacteria > Enterobacteria > Enterobacter) (part 2 of 2)
Projected from a reference pathway through KEGG orthologs, so not all of it need apply to this organism.

Further reactions
- Pyruvate <=> Acetyl-CoA. Pyruvate + CoA + NAD+ <=> Acetyl-CoA + CO2 + NADH + H+ (R00209, EC 1.2.1.104). Catalysed by pyruvate dehydrogenase E1 component: ENC_46270; dihydrolipoyl dehydrogenase: ENC_46290; pyruvate dehydrogenase E2 component (dihydrolipoyllysine-residue acetyltransferase): ENC_46280.
- Pyruvate <=> Acetyl-CoA. Acetyl-CoA + Formate <=> CoA + Pyruvate (R00212, EC 2.3.1.54). Catalysed by formate C-acetyltransferase: ENC_17810, ENC_33650.
- Pyruvate + Succinate semialdehyde <=> 2,4-Dihydroxyhept-2-enedioate. Succinate semialdehyde + Pyruvate <=> 2,4-Dihydroxyhept-2-enedioate (R01647, EC 4.1.2.52). Catalysed by 4-hydroxy-2-oxoheptanedioate aldolase: ENC_44670.
- Succinate semialdehyde <=> Succinate. Succinate semialdehyde + NAD+ + H2O <=> Succinate + NADH + H+ (R00713, EC 1.2.1.16, 1.2.1.24). Catalysed by succinate-semialdehyde dehydrogenase / glutarate-semialdehyde dehydrogenase: ENC_34840, ENC_44550; succinate-semialdehyde dehydrogenase: ENC_10690.
- Succinate semialdehyde <=> Succinate. Succinate semialdehyde + NADP+ + H2O <=> Succinate + NADPH + H+ (R00714, EC 1.2.1.16, 1.2.1.79). Catalysed by succinate-semialdehyde dehydrogenase / glutarate-semialdehyde dehydrogenase: ENC_34840, ENC_44550; succinate-semialdehyde dehydrogenase: ENC_10690.
- (S)-3-Hydroxybutanoyl-CoA <=> Acetoacetyl-CoA. (S)-3-Hydroxybutanoyl-CoA + NADP+ <=> Acetoacetyl-CoA + NADPH + H+ (R01976, EC 1.1.1.157). Catalysed by 3-hydroxybutyryl-CoA dehydrogenase: ENC_11630, ENC_11640.
- L-Glutamate <=> L-Glutamine. 2 L-Glutamate + NADP+ <=> L-Glutamine + 2-Oxoglutarate + NADPH + H+ (R00114, EC 1.4.1.13). Catalysed by glutamate synthase (NADPH) small chain: ENC_34620.
- 2-Oxoglutarate <=> Succinyl-CoA. 2-Oxoglutarate + CoA + NAD+ <=> Succinyl-CoA + CO2 + NADH + H+ (R08549, EC 1.2.1.105). Catalysed by 2-oxoglutarate dehydrogenase E1 component: ENC_20130; dihydrolipoyl dehydrogenase: ENC_46290; 2-oxoglutarate dehydrogenase E2 component (dihydrolipoamide succinyltransferase): ENC_20120.
- L-Glutamate <=> L-Glutamyl-tRNA(Glu). tRNA(Glu) + L-Glutamate + ATP <=> L-Glutamyl-tRNA(Glu) + Diphosphate + AMP (R05578, EC 6.1.1.17). Catalysed by glutamyl-tRNA synthetase: ENC_38500.
- L-Glutamyl-tRNA(Glu) <=> (S)-4-Amino-5-oxopentanoate. L-Glutamyl-tRNA(Glu) + NADPH + H+ <=> (S)-4-Amino-5-oxopentanoate + tRNA(Glu) + NADP+ (R04109, EC 1.2.1.70). Catalysed by glutamyl-tRNA reductase: ENC_07590.
- (S)-4-Amino-5-oxopentanoate <=> 5-Aminolevulinate. 5-Aminolevulinate <=> (S)-4-Amino-5-oxopentanoate (R02272, EC 5.4.3.8). Catalysed by glutamate-1-semialdehyde 2,1-aminomutase: ENC_46750.
- 5-Aminolevulinate <=> Porphobilinogen. 2 5-Aminolevulinate <=> Porphobilinogen + 2 H2O (R00036, EC 4.2.1.24). Catalysed by porphobilinogen synthase: ENC_23910.
- Porphobilinogen <=> Hydroxymethylbilane. 4 Porphobilinogen + H2O <=> Hydroxymethylbilane + 4 Ammonia (R00084, EC 2.5.1.61). Catalysed by hydroxymethylbilane synthase: ENC_02030.
- Uroporphyrinogen III <=> Precorrin 2. 2 S-Adenosyl-L-methionine + Uroporphyrinogen III <=> 2 S-Adenosyl-L-homocysteine + Precorrin 2 (R03194, EC 2.1.1.107). Catalysed by uroporphyrin-III C-methyltransferase: ENC_02050.
- Isocitrate <=> Glyoxylate. Isocitrate <=> Succinate + Glyoxylate (R00479, EC 4.1.3.1). Catalysed by isocitrate/methylisocitrate lyase: ENC_04450.
- 3-Phospho-D-glycerate <=> 3-Phosphonooxypyruvate. 3-Phospho-D-glycerate + NAD+ <=> 3-Phosphonooxypyruvate + NADH + H+ (R01513, EC 1.1.1.95). Catalysed by D-3-phosphoglycerate dehydrogenase / 2-oxoglutarate reductase: ENC_31520.
- Glycerone phosphate <=> Methylglyoxal. Glycerone phosphate <=> Methylglyoxal + Orthophosphate (R01016, EC 4.2.3.3). Catalysed by methylglyoxal synthase: ENC_16650.
- D-Ribose 5-phosphate <=> 5-Phospho-alpha-D-ribose 1-diphosphate. ATP + D-Ribose 5-phosphate <=> AMP + 5-Phospho-alpha-D-ribose 1-diphosphate (R01049, EC 2.7.6.1). Catalysed by ribose-phosphate pyrophosphokinase: ENC_07550.
- N6-Hydroxy-L-lysine <=> N6-Acetyl-N6-hydroxy-L-lysine. Acetyl-CoA + N6-Hydroxy-L-lysine <=> CoA + N6-Acetyl-N6-hydroxy-L-lysine (R03168, EC 2.3.1.102). Catalysed by acetyl CoA:N6-hydroxylysine acetyl transferase: ENC_41850.
- N6-Acetyl-N6-hydroxy-L-lysine <=> N2-Citryl-N6-acetyl-N6-hydroxy-L-lysine. Citrate + N6-Acetyl-N6-hydroxy-L-lysine + ATP <=> N2-Citryl-N6-acetyl-N6-hydroxy-L-lysine + AMP + Diphosphate (R10090, EC 6.3.2.38). Catalysed by N2-citryl-N6-acetyl-N6-hydroxylysine synthase: ENC_41860.
- L-Serine <=> O-Acetyl-L-serine. L-Serine + Acetyl-CoA <=> O-Acetyl-L-serine + CoA (R00586, EC 2.3.1.30). Catalysed by serine O-acetyltransferase: ENC_02250.
- Hydrogen sulfide + O-Acetyl-L-serine <=> Acetate + L-Cysteine. O-Acetyl-L-serine + Hydrogen sulfide <=> L-Cysteine + Acetate (R00897, EC 2.5.1.47). Catalysed by cysteine synthase: ENC_38400.
- L-Serine <=> 5,10-Methylenetetrahydromethanopterin. L-Serine + 5,6,7,8-Tetrahydromethanopterin <=> 5,10-Methylenetetrahydromethanopterin + Glycine + H2O (R09099, EC 2.1.2.1). Catalysed by glycine hydroxymethyltransferase: ENC_37150.
- 2-Phospho-D-glycerate <=> 3-Phospho-D-glycerate (R01518, EC 5.4.2.11, 5.4.2.12). Catalysed by 2,3-bisphosphoglycerate-dependent phosphoglycerate mutase: ENC_19870; 2,3-bisphosphoglycerate-independent phosphoglycerate mutase: ENC_02300; 2,3-bisphosphoglycerate-dependent phosphoglycerate mutase: ENC_45200.
- alpha-D-Glucose 6-phosphate <=> beta-D-Fructose 6-phosphate (R02740, EC 5.3.1.9). Catalysed by glucose-6-phosphate isomerase: ENC_04560; glucose-6-phosphate isomerase, archaeal: ENC_45480, ENC_45490.
- 4-Hydroxybenzoate <=> Phenol. 4-Hydroxybenzoate <=> Phenol + CO2 (R01238, EC 4.1.1.61). Catalysed by vanillate/4-hydroxybenzoate decarboxylase subunit C: ENC_29890; flavin prenyltransferase: ENC_29900, ENC_38970; vanillate/4-hydroxybenzoate decarboxylase subunit D: ENC_29880.
- Formate <=> CO2. Formate + NAD+ <=> H+ + CO2 + NADH (R00519, EC 1.17.1.9). Catalysed by formate dehydrogenase major subunit: ENC_00430, ENC_00440; formate dehydrogenase iron-sulfur subunit: ENC_00420; formate dehydrogenase subunit gamma: ENC_00410.
- S-(Hydroxymethyl)glutathione <=> S-Formylglutathione. S-(Hydroxymethyl)glutathione + NAD+ <=> S-Formylglutathione + NADH + H+ (R06983, EC 1.1.1.284). Catalysed by S-(hydroxymethyl)glutathione dehydrogenase / alcohol dehydrogenase: ENC_11200.
- S-Formylglutathione <=> Formate. S-Formylglutathione + H2O <=> Formate + Glutathione (R00527, EC 3.1.2.12). Catalysed by S-formylglutathione hydrolase: ENC_40130.
- D-Gluconic acid <=> 6-Phospho-D-gluconate. ATP + D-Gluconic acid <=> ADP + 6-Phospho-D-gluconate (R01737, EC 2.7.1.12). Catalysed by gluconokinase: ENC_26320.
- D-Gluconic acid <=> 2-Keto-D-gluconic acid. D-Gluconic acid + NADP+ <=> 2-Keto-D-gluconic acid + NADPH + H+ (R01739, EC 1.1.1.215). Catalysed by glyoxylate/hydroxypyruvate/2-ketogluconate reductase: ENC_01640.
- L-Aspartate 4-semialdehyde <=> (2S,4S)-4-Hydroxy-2,3,4,5-tetrahydrodipicolinate. L-Aspartate 4-semialdehyde + Pyruvate <=> (2S,4S)-4-Hydroxy-2,3,4,5-tetrahydrodipicolinate + H2O (R10147, EC 4.3.3.7). Catalysed by 4-hydroxy-tetrahydrodipicolinate synthase: ENC_37950.
- 2-Oxohept-3-enedioate <=> 2,4-Dihydroxyhept-2-enedioate. 2-Oxohept-3-enedioate + H2O <=> 2,4-Dihydroxyhept-2-enedioate (R04132, EC 4.2.1.-). Catalysed by 2-oxo-hept-3-ene-1,7-dioate hydratase: ENC_44680.
- 3-Hydroxypimeloyl-CoA <=> 3-Oxopimeloyl-CoA. 3-Hydroxypimeloyl-CoA + NAD+ <=> 3-Oxopimeloyl-CoA + NADH + H+ (R05305, EC 1.1.1.35). Catalysed by 3-hydroxyacyl-CoA dehydrogenase / enoyl-CoA hydratase / 3-hydroxybutyryl-CoA epimerase: ENC_38740; 3-hydroxyacyl-CoA dehydrogenase / enoyl-CoA hydratase / 3-hydroxybutyryl-CoA epimerase / enoyl-CoA isomerase: ENC_47270.
- 3-Oxopimeloyl-CoA <=> Glutaryl-CoA. 3-Oxopimeloyl-CoA + CoA <=> Glutaryl-CoA + Acetyl-CoA (R05586, EC 2.3.1.16). Catalysed by acetyl-CoA acyltransferase: ENC_38730, ENC_47280.
- 5-Hydroxyisourate <=> 5-Hydroxy-2-oxo-4-ureido-2,5-dihydro-1H-imidazole-5-carboxylate. 5-Hydroxyisourate + H2O <=> 5-Hydroxy-2-oxo-4-ureido-2,5-dihydro-1H-imidazole-5-carboxylate (R06601, EC 3.5.2.17). Catalysed by 5-hydroxyisourate hydrolase: ENC_03070.
- Urea <=> HCO3- + Ammonia. Urea + 2 H2O <=> HCO3- + 2 Ammonia (R13420, EC 3.5.1.5). Catalysed by urease subunit alpha: ENC_33040; urease subunit beta: ENC_33030; urease subunit gamma: ENC_33020.
- Ammonia <=> L-Glutamine. ATP + L-Glutamate + Ammonia <=> ADP + Orthophosphate + L-Glutamine (R00253, EC 6.3.1.2). Catalysed by glutamine synthetase: ENC_00220.
- Dimethyl sulfide <=> Dimethyl sulfoxide. Dimethyl sulfide + Menaquinone + H2O <=> Dimethyl sulfoxide + Menaquinol (R09501, EC 1.8.5.3). Catalysed by anaerobic dimethyl sulfoxide reductase subunit A: ENC_17870.
- 3'-Phosphoadenylyl sulfate <=> Adenylyl sulfate. 3'-Phosphoadenylyl sulfate + H2O <=> Adenylyl sulfate + Orthophosphate (R00508, EC 3.1.3.7). Catalysed by 3'(2'), 5'-bisphosphate nucleotidase: ENC_43170.
- O-Succinyl-L-homoserine + Hydrogen sulfide <=> L-Homocysteine + Succinate (R01288, EC 2.5.1.48). Catalysed by cystathionine gamma-synthase: ENC_01010.
- Thiosulfate <=> Sulfite. Thiosulfate + Cyanide ion <=> Sulfite + Thiocyanate (R01931, EC 2.8.1.1). Catalysed by thiosulfate/3-mercaptopyruvate sulfurtransferase: ENC_37350; thiosulfate sulfurtransferase: ENC_26200.
- Carbamoyl phosphate <=> Ammonia + CO2. ATP + Ammonia + HCO3- <=> ADP + Carbamoyl phosphate + H2O (R00150, EC 2.7.2.2). Catalysed by carbamate kinase: ENC_29100, ENC_43770.
- D-Glucose 1-phosphate <=> UDP-glucose. UTP + D-Glucose 1-phosphate <=> Diphosphate + UDP-glucose (R00289, EC 2.7.7.9). Catalysed by UTP--glucose-1-phosphate uridylyltransferase: ENC_07940, ENC_41240.
- O-Phospho-L-serine <=> L-Serine. O-Phospho-L-serine + H2O <=> L-Serine + Orthophosphate (R00582, EC 3.1.3.3). Catalysed by phosphoserine phosphatase: ENC_45100.
- (R)-Lactate <=> Pyruvate. (R)-Lactate + NAD+ <=> Pyruvate + NADH + H+ (R00704, EC 1.1.1.28). Catalysed by D-lactate dehydrogenase (quinone): ENC_40340.
- Ethanol <=> Acetaldehyde. Ethanol + NADP+ <=> Acetaldehyde + NADPH + H+ (R00746, EC 1.1.1.2). Catalysed by alcohol/geraniol dehydrogenase (NADP+): ENC_34550.
- Ethanol <=> Acetaldehyde. Ethanol + NAD+ <=> Acetaldehyde + NADH + H+ (R00754, EC 1.1.1.1). Catalysed by S-(hydroxymethyl)glutathione dehydrogenase / alcohol dehydrogenase: ENC_11200; acetaldehyde dehydrogenase / alcohol dehydrogenase: ENC_07970; alcohol dehydrogenase: ENC_00580.
- D-Fructose 1-phosphate <=> Glycerone phosphate. D-Fructose 1-phosphate <=> Glycerone phosphate + D-Glyceraldehyde (R02568, EC 4.1.2.13). Catalysed by fructose-bisphosphate aldolase, class II: ENC_05120; fructose-bisphosphate aldolase, class I: ENC_40640.
- D-Glucose 1-phosphate <=> alpha-D-Glucose. D-Glucose 1-phosphate + H2O <=> alpha-D-Glucose + Orthophosphate (R00947, EC 3.1.3.10). Catalysed by glucose-1-phosphatase: ENC_00330.
- beta-D-Glucose <=> beta-D-Glucose 6-phosphate. ATP + beta-D-Glucose <=> ADP + beta-D-Glucose 6-phosphate (R01600, EC 2.7.1.2). Catalysed by glucokinase: ENC_38610.
- alpha-D-Glucose <=> alpha-D-Glucose 6-phosphate. ATP + alpha-D-Glucose <=> ADP + alpha-D-Glucose 6-phosphate (R01786, EC 2.7.1.2). Catalysed by glucokinase: ENC_38610.
- D-Glucose 1-phosphate <=> alpha-D-Glucose 6-phosphate (R00959, EC 5.4.2.2). Catalysed by phosphoglucomutase: ENC_20380.
- Butanal <=> Butanoyl-CoA. Butanal + CoA + NAD+ <=> Butanoyl-CoA + NADH + H+ (R01172, EC 1.2.1.10). Catalysed by acetaldehyde dehydrogenase / alcohol dehydrogenase: ENC_07970.
- Benzoyl phosphate <=> Benzoate. Benzoyl phosphate + H2O <=> Benzoate + Orthophosphate (R01421, EC 3.6.1.7). Catalysed by acylphosphatase: ENC_16590.
- D-Glucuronate <=> D-Fructuronate (R01482, EC 5.3.1.12). Catalysed by glucuronate isomerase: ENC_12030, ENC_33490.
- Pyridoxine <=> Pyridoxal. Pyridoxine + NADP+ <=> Pyridoxal + NADPH + H+ (R01708, EC 1.1.1.65). Catalysed by pyridoxine 4-dehydrogenase: ENC_12570.
- Pyridoxamine <=> Pyridoxal. Pyridoxamine + H2O + Oxygen <=> Pyridoxal + Ammonia + Hydrogen peroxide (R01710, EC 1.4.3.5). Catalysed by pyridoxamine 5'-phosphate oxidase: ENC_13090.
- Pyridoxine <=> Pyridoxal. Pyridoxine + Oxygen <=> Pyridoxal + Hydrogen peroxide (R01711, EC 1.4.3.5). Catalysed by pyridoxamine 5'-phosphate oxidase: ENC_13090.
- L-Homoserine <=> O-Phospho-L-homoserine. ATP + L-Homoserine <=> ADP + O-Phospho-L-homoserine (R01771, EC 2.7.1.39). Catalysed by homoserine kinase: ENC_45270.
- O-Phospho-L-homoserine <=> L-Threonine. O-Phospho-L-homoserine + H2O <=> L-Threonine + Orthophosphate (R01466, EC 4.2.3.1). Catalysed by threonine synthase: ENC_45280.
- L-Threonine <=> Glycine. L-Threonine <=> Glycine + Acetaldehyde (R00751, EC 4.1.2.48). Catalysed by threonine aldolase: ENC_18160.
- L-Homoserine <=> L-Aspartate 4-semialdehyde. L-Homoserine + NAD+ <=> L-Aspartate 4-semialdehyde + NADH + H+ (R01773, EC 1.1.1.3). Catalysed by bifunctional aspartokinase / homoserine dehydrogenase 1: ENC_45260; bifunctional aspartokinase / homoserine dehydrogenase 2: ENC_01020.
- L-Homoserine <=> L-Aspartate 4-semialdehyde. L-Homoserine + NADP+ <=> L-Aspartate 4-semialdehyde + NADPH + H+ (R01775, EC 1.1.1.3). Catalysed by bifunctional aspartokinase / homoserine dehydrogenase 1: ENC_45260; bifunctional aspartokinase / homoserine dehydrogenase 2: ENC_01020.
- Pectin <=> Pectate. Pectin + n H2O <=> n Methanol + Pectate (R02362, EC 3.1.1.11). Catalysed by pectinesterase: ENC_19710.
- 4-(4-Deoxy-alpha-D-gluc-4-enuronosyl)-D-galacturonate <=> 5-Dehydro-4-deoxy-D-glucuronate. 4-(4-Deoxy-alpha-D-gluc-4-enuronosyl)-D-galacturonate <=> 2 5-Dehydro-4-deoxy-D-glucuronate (R04382, EC 4.2.2.6). Catalysed by oligogalacturonide lyase: ENC_30910.
- L-Rhamnose <=> L-Rhamnulose (R02437, EC 5.3.1.14). Catalysed by L-rhamnose isomerase: ENC_00640.
- L-Rhamnulose <=> L-Rhamnulose 1-phosphate. ATP + L-Rhamnulose <=> ADP + L-Rhamnulose 1-phosphate (R03014, EC 2.7.1.5). Catalysed by rhamnulokinase: ENC_00650.
- L-Rhamnulose 1-phosphate <=> (S)-Lactaldehyde + Glycerone phosphate. L-Rhamnulose 1-phosphate <=> Glycerone phosphate + (S)-Lactaldehyde (R02263, EC 4.1.2.19). Catalysed by rhamnulose-1-phosphate aldolase: ENC_00630.
- (S)-Lactaldehyde <=> (S)-Lactate. (S)-Lactaldehyde + NAD+ + H2O <=> (S)-Lactate + NADH + H+ (R01446, EC 1.2.1.22). Catalysed by lactaldehyde dehydrogenase / glycolaldehyde dehydrogenase: ENC_11350.
- D-Mannonate <=> D-Fructuronate. D-Mannonate + NAD+ <=> D-Fructuronate + NADH + H+ (R02454, EC 1.1.1.57). Catalysed by fructuronate reductase: ENC_12010.
- 4-Hydroxyphenylacetate <=> 3,4-Dihydroxyphenylacetate. 4-Hydroxyphenylacetate + Oxygen + NADH + H+ <=> 3,4-Dihydroxyphenylacetate + NAD+ + H2O (R02698, EC 1.14.14.9). Catalysed by 4-hydroxyphenylacetate 3-monooxygenase: ENC_44640; flavin reductase (NADH): ENC_44630.
- N-Succinyl-LL-2,6-diaminoheptanedioate <=> LL-2,6-Diaminoheptanedioate. N-Succinyl-LL-2,6-diaminoheptanedioate + H2O <=> Succinate + LL-2,6-Diaminoheptanedioate (R02734, EC 3.5.1.18). Catalysed by succinyl-diaminopimelate desuccinylase: ENC_38020.
- LL-2,6-Diaminoheptanedioate <=> meso-2,6-Diaminoheptanedioate (R02735, EC 5.1.1.7). Catalysed by diaminopimelate epimerase: ENC_01980.
- meso-2,6-Diaminoheptanedioate <=> L-Lysine. meso-2,6-Diaminoheptanedioate <=> L-Lysine + CO2 (R00451, EC 4.1.1.20). Catalysed by diaminopimelate decarboxylase: ENC_30780.
- L-Fucose <=> L-Fuculose (R03163, EC 5.3.1.25, 5.3.1.3). Catalysed by L-fucose/D-arabinose isomerase: ENC_23210.
- L-Fuculose 1-phosphate <=> (S)-Lactaldehyde + Glycerone phosphate. L-Fuculose 1-phosphate <=> Glycerone phosphate + (S)-Lactaldehyde (R02262, EC 4.1.2.17). Catalysed by L-fuculose-phosphate aldolase: ENC_23280.
- D-Fructose <=> D-Fructose 1-phosphate. Protein N(pi)-phospho-L-histidine + D-Fructose <=> Protein histidine + D-Fructose 1-phosphate (R03232, EC 2.7.1.202). Catalysed by fructose PTS system EIIBC or EIIC component: ENC_40060.
- D-Allose <=> D-Allose 6-phosphate. ATP + D-Allose <=> ADP + D-Allose 6-phosphate (R03576, EC 2.7.1.55). Catalysed by allose kinase: ENC_05180.
- D-Allose 6-phosphate <=> D-Allulose 6-phosphate (R09030, EC 5.3.1.6). Catalysed by ribose 5-phosphate isomerase B: ENC_05240.
- D-Allulose 6-phosphate <=> D-Fructose 6-phosphate (R09031, EC 5.1.3.-). Catalysed by D-allulose-6-phosphate 3-epimerase: ENC_05190.
- Geraniol <=> Geranial. Geraniol + NADP+ <=> Geranial + NADPH + H+ (R03581, EC 1.1.1.183). Catalysed by alcohol/geraniol dehydrogenase (NADP+): ENC_34550.
- 7-Methyl-3-oxo-6-octenoyl-CoA <=> 5-Methylhex-4-enoyl-CoA + Acetyl-CoA. 7-Methyl-3-oxo-6-octenoyl-CoA + CoA <=> 5-Methylhex-4-enoyl-CoA + Acetyl-CoA (R08091, EC 2.3.1.16). Catalysed by acetyl-CoA acyltransferase: ENC_38730, ENC_47280.
- (2E)-5-Methylhexa-2,4-dienoyl-CoA <=> 3-Hydroxy-5-methylhex-4-enoyl-CoA. (2E)-5-Methylhexa-2,4-dienoyl-CoA + H2O <=> 3-Hydroxy-5-methylhex-4-enoyl-CoA (R08093, EC 4.2.1.17). Catalysed by enoyl-CoA hydratase: ENC_11660; 3-hydroxyacyl-CoA dehydrogenase / enoyl-CoA hydratase / 3-hydroxybutyryl-CoA epimerase: ENC_38740; 3-hydroxyacyl-CoA dehydrogenase / enoyl-CoA hydratase / 3-hydroxybutyryl-CoA epimerase / enoyl-CoA isomerase: ENC_47270.
- 3-Hydroxy-5-methylhex-4-enoyl-CoA <=> 5-Methyl-3-oxo-4-hexenoyl-CoA. 3-Hydroxy-5-methylhex-4-enoyl-CoA + NAD+ <=> 5-Methyl-3-oxo-4-hexenoyl-CoA + NADH + H+ (R08094, EC 1.1.1.35). Catalysed by 3-hydroxyacyl-CoA dehydrogenase / enoyl-CoA hydratase / 3-hydroxybutyryl-CoA epimerase: ENC_38740; 3-hydroxyacyl-CoA dehydrogenase / enoyl-CoA hydratase / 3-hydroxybutyryl-CoA epimerase / enoyl-CoA isomerase: ENC_47270.
- 5-Methyl-3-oxo-4-hexenoyl-CoA <=> 3-Methylcrotonyl-CoA. 5-Methyl-3-oxo-4-hexenoyl-CoA + CoA <=> 3-Methylcrotonyl-CoA + Acetyl-CoA (R08095, EC 2.3.1.16). Catalysed by acetyl-CoA acyltransferase: ENC_38730, ENC_47280.
- O-Phospho-L-serine <=> 3-Phosphonooxypyruvate. O-Phospho-L-serine + 2-Oxoglutarate <=> 3-Phosphonooxypyruvate + L-Glutamate (R04173, EC 2.6.1.52). Catalysed by phosphoserine aminotransferase: ENC_17750.
- 2,3,4,5-Tetrahydrodipicolinate <=> (2S,4S)-4-Hydroxy-2,3,4,5-tetrahydrodipicolinate. 2,3,4,5-Tetrahydrodipicolinate + NAD+ + H2O <=> (2S,4S)-4-Hydroxy-2,3,4,5-tetrahydrodipicolinate + NADH + H+ (R04198, EC 1.17.1.8). Catalysed by 4-hydroxy-tetrahydrodipicolinate reductase: ENC_45560.
- 2,3,4,5-Tetrahydrodipicolinate <=> (2S,4S)-4-Hydroxy-2,3,4,5-tetrahydrodipicolinate. 2,3,4,5-Tetrahydrodipicolinate + NADP+ + H2O <=> (2S,4S)-4-Hydroxy-2,3,4,5-tetrahydrodipicolinate + NADPH + H+ (R04199, EC 1.17.1.8). Catalysed by 4-hydroxy-tetrahydrodipicolinate reductase: ENC_45560.
- Protoanemonin <=> cis-Acetylacrylate. Protoanemonin + H2O <=> cis-Acetylacrylate (R05510, EC 3.1.1.45). Catalysed by carboxymethylenebutenolidase: ENC_01810.
- 2,3,4,5-Tetrahydrodipicolinate <=> N-Succinyl-2-L-amino-6-oxoheptanedioate. Succinyl-CoA + 2,3,4,5-Tetrahydrodipicolinate + H2O <=> CoA + N-Succinyl-2-L-amino-6-oxoheptanedioate (R04365, EC 2.3.1.117). Catalysed by 2,3,4,5-tetrahydropyridine-2,6-dicarboxylate N-succinyltransferase: ENC_46870.
- N-Succinyl-LL-2,6-diaminoheptanedioate <=> N-Succinyl-2-L-amino-6-oxoheptanedioate. N-Succinyl-LL-2,6-diaminoheptanedioate + 2-Oxoglutarate <=> N-Succinyl-2-L-amino-6-oxoheptanedioate + L-Glutamate (R04475, EC 2.6.1.17). Catalysed by acetylornithine/N-succinyldiaminopimelate aminotransferase: ENC_25710.
- cis-4-Carboxymethylenebut-2-en-4-olide <=> 2-Maleylacetate. cis-4-Carboxymethylenebut-2-en-4-olide + H2O <=> 2-Maleylacetate (R03893, EC 3.1.1.45). Catalysed by carboxymethylenebutenolidase: ENC_01810.
- trans-3-Chloro-2-propene-1-ol <=> trans-3-Chloroallyl aldehyde. trans-3-Chloro-2-propene-1-ol + NAD+ <=> trans-3-Chloroallyl aldehyde + NADH + H+ (R05233, EC 1.1.1.1). Catalysed by S-(hydroxymethyl)glutathione dehydrogenase / alcohol dehydrogenase: ENC_11200; acetaldehyde dehydrogenase / alcohol dehydrogenase: ENC_07970; alcohol dehydrogenase: ENC_00580.
- cis-3-Chloro-2-propene-1-ol <=> cis-3-Chloroallyl aldehyde. cis-3-Chloro-2-propene-1-ol + NAD+ <=> cis-3-Chloroallyl aldehyde + NADH + H+ (R05234, EC 1.1.1.1). Catalysed by S-(hydroxymethyl)glutathione dehydrogenase / alcohol dehydrogenase: ENC_11200; acetaldehyde dehydrogenase / alcohol dehydrogenase: ENC_07970; alcohol dehydrogenase: ENC_00580.
- Benzoylacetyl-CoA <=> Benzoyl-CoA. Benzoylacetyl-CoA + CoA <=> Benzoyl-CoA + Acetyl-CoA (R05506, EC 2.3.1.16). Catalysed by acetyl-CoA acyltransferase: ENC_38730, ENC_47280.
- Phenylpropanoate <=> cis-3-(Carboxy-ethyl)-3,5-cyclo-hexadiene-1,2-diol. Phenylpropanoate + Oxygen + NADH + H+ <=> cis-3-(Carboxy-ethyl)-3,5-cyclo-hexadiene-1,2-diol + NAD+ (R06782, EC 1.14.12.19). Catalysed by 3-phenylpropionate/trans-cinnamate dioxygenase ferredoxin reductase component: ENC_31820.
- cis-2-Chloro-4-carboxymethylenebut-2-en-1,4-olide <=> 2-Chloromaleylacetate. cis-2-Chloro-4-carboxymethylenebut-2-en-1,4-olide + H2O <=> 2-Chloromaleylacetate (R05511, EC 3.1.1.45). Catalysed by carboxymethylenebutenolidase: ENC_01810.
- trans-4-Carboxymethylenebut-2-en-4-olide <=> 2-Maleylacetate. trans-4-Carboxymethylenebut-2-en-4-olide + H2O <=> 2-Maleylacetate (R06838, EC 3.1.1.45). Catalysed by carboxymethylenebutenolidase: ENC_01810.
- D-Mannonate <=> 2-Dehydro-3-deoxy-D-gluconate. D-Mannonate <=> 2-Dehydro-3-deoxy-D-gluconate + H2O (R05606, EC 4.2.1.8). Catalysed by mannonate dehydratase: ENC_40010; mannonate dehydratase: ENC_12070.
- 2,5-Dichloro-carboxymethylenebut-2-en-4-olide <=> 2,5-Dichloro-4-oxohex-2-enedioate. 2,5-Dichloro-carboxymethylenebut-2-en-4-olide + H2O <=> 2,5-Dichloro-4-oxohex-2-enedioate (R06835, EC 3.1.1.45). Catalysed by carboxymethylenebutenolidase: ENC_01810.
- 1-Hydroxymethylnaphthalene <=> 1-Naphthaldehyde. 1-Hydroxymethylnaphthalene + NAD+ <=> 1-Naphthaldehyde + NADH + H+ (R06917, EC 1.1.1.1). Catalysed by S-(hydroxymethyl)glutathione dehydrogenase / alcohol dehydrogenase: ENC_11200; acetaldehyde dehydrogenase / alcohol dehydrogenase: ENC_07970; alcohol dehydrogenase: ENC_00580.
- (2-Naphthyl)methanol <=> 2-Naphthaldehyde. (2-Naphthyl)methanol + NAD+ <=> 2-Naphthaldehyde + NADH + H+ (R06927, EC 1.1.1.1). Catalysed by S-(hydroxymethyl)glutathione dehydrogenase / alcohol dehydrogenase: ENC_11200; acetaldehyde dehydrogenase / alcohol dehydrogenase: ENC_07970; alcohol dehydrogenase: ENC_00580.
- Trinitrotoluene <=> 4-Hydroxylamino-2,6-dinitrotoluene. Trinitrotoluene + 2 NADPH + 2 H+ <=> 4-Hydroxylamino-2,6-dinitrotoluene + 2 NADP+ + H2O (R08014, EC 1.-.-.-). Catalysed by nitroreductase: ENC_18570; nitroreductase / dihydropteridine reductase: ENC_21920; N-ethylmaleimide reductase: ENC_13240.
- Trinitrotoluene <=> 4-Hydroxylamino-2,6-dinitrotoluene. Trinitrotoluene + 2 NADH + 2 H+ <=> 4-Hydroxylamino-2,6-dinitrotoluene + 2 NAD+ + H2O (R08017, EC 1.-.-.-). Catalysed by nitroreductase: ENC_18570; nitroreductase / dihydropteridine reductase: ENC_21920; N-ethylmaleimide reductase: ENC_13240.
- Trinitrotoluene <=> 2-Hydroxylamino-4,6-dinitrotoluene. Trinitrotoluene + 2 NADH + 2 H+ <=> 2-Hydroxylamino-4,6-dinitrotoluene + 2 NAD+ + H2O (R08042, EC 1.-.-.-). Catalysed by nitroreductase: ENC_18570; nitroreductase / dihydropteridine reductase: ENC_21920; N-ethylmaleimide reductase: ENC_13240.
- Nerol <=> cis-Citral. Nerol + NADP+ <=> cis-Citral + NADPH + H+ (R08083, EC 1.1.1.183). Catalysed by alcohol/geraniol dehydrogenase (NADP+): ENC_34550.
- 5-Fluoromuconolactone <=> 2-Maleylacetate. 5-Fluoromuconolactone + H2O <=> 2-Maleylacetate + Hydrofluoric acid (R08120, EC 3.1.1.45). Catalysed by carboxymethylenebutenolidase: ENC_01810.
- 4-Fluoromuconolactone <=> 2-Maleylacetate. 4-Fluoromuconolactone + H2O <=> 2-Maleylacetate + Hydrofluoric acid (R08121, EC 3.1.1.45). Catalysed by carboxymethylenebutenolidase: ENC_01810.
- 2,3,5-Trichlorodienelactone <=> 2,3,5-Trichloromaleylacetate. 2,3,5-Trichlorodienelactone + H2O <=> 2,3,5-Trichloromaleylacetate (R09136, EC 3.1.1.45). Catalysed by carboxymethylenebutenolidase: ENC_01810.
- 3-Chloro-2-methyldienelactone <=> 3-Chloro-2-methylmaleylacetate. 3-Chloro-2-methyldienelactone + H2O <=> 3-Chloro-2-methylmaleylacetate (R09220, EC 3.1.1.45). Catalysed by carboxymethylenebutenolidase: ENC_01810.
- 2-Chloro-5-methyl-cis-dienelactone <=> 2-Chloro-5-methylmaleylacetate. 2-Chloro-5-methyl-cis-dienelactone + H2O <=> 2-Chloro-5-methylmaleylacetate (R09222, EC 3.1.1.45). Catalysed by carboxymethylenebutenolidase: ENC_01810.
- Gallate <=> 1,2,3-Trihydroxybenzene. Gallate <=> 1,2,3-Trihydroxybenzene + CO2 (R03247, EC 4.1.1.59). Catalysed by gallate decarboxylase subunit C: ENC_10250.
- Methanesulfonic acid <=> Sulfite. Methanesulfonic acid + Reduced FMN + Oxygen <=> FMN + Sulfite + H2O + Formaldehyde (R10206, EC 1.14.14.34, 1.14.14.5). Catalysed by FMN reductase: ENC_16860.
- 3,24-Dioxocholest-4-en-26-oyl-CoA <=> 3-Oxochol-4-en-24-oyl-CoA. 3,24-Dioxocholest-4-en-26-oyl-CoA + CoA <=> 3-Oxochol-4-en-24-oyl-CoA + Propanoyl-CoA (R13467, EC 2.3.1.16). Catalysed by acetyl-CoA acyltransferase: ENC_38730, ENC_47280.
- 3,22-Dioxochol-4-en-24-oyl-CoA <=> 3-Oxopregnene-20-carboxyl-CoA. 3,22-Dioxochol-4-en-24-oyl-CoA + CoA <=> 3-Oxopregnene-20-carboxyl-CoA + Acetyl-CoA (R13471, EC 2.3.1.16). Catalysed by acetyl-CoA acyltransferase: ENC_38730, ENC_47280.
- 3-[(3aS,4S,5R,7aS)-5-Hydroxy-7a-methyl-1-oxooctahydro-1H-inden-4-yl]-3-oxopropanoyl-CoA <=> (3aS,4S,5R,7aS)-5-Hydroxy-7a-methyl-1-oxooctahydro-1H-indene-4-carboxyl-CoA + Acetyl-CoA. 3-[(3aS,4S,5R,7aS)-5-Hydroxy-7a-methyl-1-oxooctahydro-1H-inden-4-yl]-3-oxopropanoyl-CoA + CoA <=> (3aS,4S,5R,7aS)-5-Hydroxy-7a-methyl-1-oxooctahydro-1H-indene-4-carboxyl-CoA + Acetyl-CoA (R13479, EC 2.3.1.16). Catalysed by acetyl-CoA acyltransferase: ENC_38730, ENC_47280.
- 9-Carboxy-6-methyl-3,7-dioxononanoyl-CoA <=> 7-Carboxy-4-methyl-5-oxoheptanoyl-CoA. 9-Carboxy-6-methyl-3,7-dioxononanoyl-CoA + CoA <=> 7-Carboxy-4-methyl-5-oxoheptanoyl-CoA + Acetyl-CoA (R13483, EC 2.3.1.16). Catalysed by acetyl-CoA acyltransferase: ENC_38730, ENC_47280.

Other genes on the map
- ENC_37290: ferredoxin, 2Fe-2S type, ISC system [K04755]
- ENC_30810: Cupin domain. [K26933; EC 4.2.99.25]

The pathway described above: Microbial metabolism in diverse environments - Enterobacter hormaechei NCTC 9394
KEGG pathway eclo01120

Modules complete in this genome
- Pentose phosphate pathway (Pentose phosphate cycle) (M00004)
- Pentose phosphate pathway, oxidative phase, glucose-6P => ribulose-5P (M00006)
- Pentose phosphate pathway, non-oxidative phase, fructose-6P => ribose-5P (M00007)
- Entner-Doudoroff pathway, glucose-6P => glyceraldehyde-3P + pyruvate (M00008)
- Assimilatory sulfate reduction, sulfate => H2S (M00176)
- Homoprotocatechuate degradation, homoprotocatechuate => 2-oxohept-3-enedioate (M00533)
- Ascorbate degradation, ascorbate => D-xylulose-5P (M00550)
- Assimilatory nitrate reduction, nitrate => ammonia (M00531)
- Phosphate acetyltransferase-acetate kinase pathway, acetyl-CoA => acetate (M00579)
- CAM (Crassulacean acid metabolism), dark (M00168)
